One subsystem of AGORA2 Rhodococcus equi NBRC 101255, a genome-scale metabolic model of Rhodococcus equi NBRC 101255, version 2.01: 23 reactions and 17 genes.

1. 4-amino-4-deoxychorismate synthase, EC 2.6.1.85
   chorismate + L-glutamine -> 4-amino-4-deoxychorismate + L-glutamate  (cytosol)
   Genes: (g.208134.CDS.2686 or g.208134.CDS.986) or g.208134.CDS.986 or g.208134.CDS.2686

2. 4-aminobenzoate synthase, EC 4.1.3.38
   4-amino-4-deoxychorismate -> 4-Aminobenzoate + proton + Pyruvate  (cytosol)
   Genes: g.208134.CDS.141

3. dihydropteroate synthase, EC 2.5.1.15
   2-Amino-4-hydroxy-6-hydroxymethyl-7,8-dihydropteridine + 4-Aminobenzoate -> Dihydropteroate + Water  (cytosol)
   Genes: g.208134.CDS.839

4. dihydrofolate synthase, EC 6.3.2.12
   ATP + Dihydropteroate + L-glutamate -> ADP + 7,8-Dihydrofolate + proton + hydrogenphosphate  (cytosol)
   Genes: g.208134.CDS.3639 and g.208134.CDS.3639

5. dihydrofolate reductase, EC 1.5.1.3
   7,8-Dihydrofolate + Nicotinamide adenine dinucleotide phosphate <-> Folate + Nicotinamide adenine dinucleotide phosphate - reduced  (cytosol)
   Genes: g.208134.CDS.1933 or g.208134.CDS.4613

6. Dihydrofolate Reductase, EC 1.5.1.3
   7,8-Dihydrofolate + proton + Nicotinamide adenine dinucleotide phosphate - reduced <-> Nicotinamide adenine dinucleotide phosphate + 5,6,7,8-Tetrahydrofolate  (cytosol)
   Genes: g.208134.CDS.4613 or g.208134.CDS.1933

7. TetrahydrofolateL-glutamate gamma-ligase (ADP-forming), EC 6.3.2.17
   ATP + L-glutamate + 5,6,7,8-Tetrahydrofolate -> ADP + proton + hydrogenphosphate + Tetrahydrofolyl-[Glu](2)  (cytosol)
   Genes: g.208134.CDS.3639 and g.208134.CDS.3639

8. Glutamate formiminotransferase (EC 2.1.2.5) @ Glutamate formyltransferase
   5-Formiminotetrahydrofolate + L-glutamate <-> N-Formimidoyl-L-glutamate + proton + 5,6,7,8-Tetrahydrofolate  (cytosol)
   Genes: g.208134.CDS.2658

9. Glycine Cleavage System, EC 2.1.2.10
   Glycine + Nicotinamide adenine dinucleotide + 5,6,7,8-Tetrahydrofolate -> Carbon dioxide + 5,10-Methylenetetrahydrofolate + Nicotinamide adenine dinucleotide - reduced + Ammonium  (cytosol)
   Genes: g.208134.CDS.1625

10. methylenetetrahydrofolate reductase NADPH2, EC 1.5.1.20
   5-Methyltetrahydrofolate + Nicotinamide adenine dinucleotide phosphate <-> 2 proton + 5,10-Methylenetetrahydrofolate + Nicotinamide adenine dinucleotide phosphate - reduced  (cytosol)
   Genes: g.208134.CDS.2431 or g.208134.CDS.1855

11. Methylenetetrahydrofolate Dehydrogenase (NADP), EC 1.5.1.5
   5,10-Methylenetetrahydrofolate + Nicotinamide adenine dinucleotide phosphate <-> 5,10-Methenyltetrahydrofolate + Nicotinamide adenine dinucleotide phosphate - reduced  (cytosol)
   Genes: g.208134.CDS.3448 and g.208134.CDS.3448

12. aminomethyltransferase
   5-formyltetrahydrofolate(2-) + proton <-> Water + 5,10-Methenyltetrahydrofolate  (cytosol)
   Genes: g.208134.CDS.1625

13. Methenyltetrahydrofolate Cyclohydrolase, EC 3.5.4.9
   Water + 5,10-Methenyltetrahydrofolate <-> 10-Formyltetrahydrofolate + proton  (cytosol)
   Genes: g.208134.CDS.3448 and g.208134.CDS.3448

14. Folylpolyglutamate Synthetase (10Fthf), EC 6.3.2.17
   10-Formyltetrahydrofolate + ATP + 4 L-glutamate -> 10-formyltetrahydrofolate-[Glu](5) + ADP + 3 Water + proton + hydrogenphosphate  (cytosol)
   Genes: g.208134.CDS.3639 and g.208134.CDS.3639

15. formyltetrahydrofolate deformylase, EC 3.5.1.10
   10-Formyltetrahydrofolate + Water -> Formate + proton + 5,6,7,8-Tetrahydrofolate  (cytosol)
   Genes: g.208134.CDS.3985

16. dihydropteroate synthase, EC 2.5.1.15
   2-Amino-4-hydroxy-6-hydroxymethyl-7,8-dihydropteridine diphosphate + 4-Aminobenzoate -> Dihydropteroate + Diphosphate  (cytosol)
   Genes: g.208134.CDS.839

17. dihydroneopterin aldolase, EC 4.1.2.25
   Dihydroneopterin -> 2-Amino-4-hydroxy-6-hydroxymethyl-7,8-dihydropteridine + glycolaldehyde  (cytosol)
   Genes: g.208134.CDS.48

18. 2-amino-4-hydroxy-6-hydroxymethyldihydropteridine diphosphokinase, EC 2.7.6.3
   2-Amino-4-hydroxy-6-hydroxymethyl-7,8-dihydropteridine + ATP -> 2-Amino-4-hydroxy-6-hydroxymethyl-7,8-dihydropteridine diphosphate + AMP + proton  (cytosol)
   Genes: g.208134.CDS.149

19. 5-Formethyltetrahydrofolate Cyclo-Ligase, EC 6.3.3.2
   5-formyltetrahydrofolate(2-) + ATP -> ADP + 5,10-Methenyltetrahydrofolate + hydrogenphosphate  (cytosol)
   Genes: g.208134.CDS.1041

20. GTP 7, 8-8, 9-Dihydrolase, EC 3.5.4.16
   GTP + Water -> Formamidopyrimidine nucleoside triphosphate  (cytosol)
   Genes: g.208134.CDS.857

21. Formamidopyrimidine Nucleoside Triphosphate 7, 8-8, 9-Dihydrolase, EC 3.5.4.16
   Formamidopyrimidine nucleoside triphosphate + Water -> 2,5-Diaminopyrimidine nucleoside triphosphate + Formate + proton  (cytosol)
   Genes: g.208134.CDS.857

22. GTP 7, 8-8, 9-Dihydrolase, EC 3.5.4.16
   2,5-Diaminopyrimidine nucleoside triphosphate -> 2,5-Diamino-6-(5-triphosphoryl-3,4-trihydroxy-2-oxopentyl)- amino-4-oxopyrimidine  (cytosol)
   Genes: g.208134.CDS.857

23. 2-Amino-4-Hydroxy-6- (Erythro-1, 2, 3-Trihydroxypropyl) Dihydropteridine Triphosphate 7, 8-8, 9-Dihydrolase, EC 3.5.4.16
   7,8-dihydroneopterin 3-triphosphate(4-) + Water -> 2,5-Diamino-6-(5-triphosphoryl-3,4-trihydroxy-2-oxopentyl)- amino-4-oxopyrimidine  (cytosol)
   Genes: g.208134.CDS.857

Subsystem: Folate metabolism